One subsystem of Lactobacillus frumenti DSM 13145 (Tjmoutinho/Lactobacillus), a genome-scale metabolic model of Limosilactobacillus frumenti DSM 13145: 3 reactions and 2 genes.
The model file names no subsystems; reactions are grouped by the subsystem or pathway that their identifiers have in BiGG, VMH, KEGG or MetaCyc, so a group may be only a fragment of its pathway.

1. GTP 7,8-8,9-dihydrolase, EC 3.5.4.16
   H2O + GTP => Formate + H+ + 7,8-Dihydroneopterin 3'-triphosphate  (cytosol)
   Genes: 1423746_._3_._peg_._1215 or 1423746_._3_._peg_._212

2. 1,4-dihydroxy-2-naphthoate octaprenyltransferase, EC 2.5.1.74
   1-4-Dihydroxy-2-naphthoate + Farnesylfarnesylgeraniol => CO2 + PPi + 2-Demethylmenaquinol 8  (cytosol)

3. S-adenosylmethione:2-demthylmenaquinole methyltransferase (menaquinone 8), EC 2.1.1.163
   S-Adenosyl-L-methionine + 2-Demethylmenaquinol 8 => S-Adenosyl-homocysteine + H+ + Menaquinol 8  (cytosol)

Genes: 1423746_._3_._peg_._1215, 1423746_._3_._peg_._212

Subsystem: superpathway of chorismate metabolism